One subsystem of m9-EX_glc_e:3.72-EX_fru_e:0.66Context_Model (extrevaro/e-merlin), a genome-scale metabolic model of Pseudomonas putida KT2440: 4 reactions and 4 genes.
The model file names no subsystems; reactions are grouped by the subsystem or pathway that their identifiers have in BiGG, VMH, KEGG or MetaCyc, so a group may be only a fragment of its pathway.

reaction | equation | compartment | EC | gene rule | PMID
Cob(I)yrinic acid a,c-diamide adenosyltransferase | ATP C10H12N5O13P3 + Cob(I)yrinate a,c diamide + H+ → Adenosyl cobyrinate diamide + Inorganic triphosphate | cytosol | 2.5.1.17 | PP_1672 | -
Precorrin-2 C20-methyltransferase | S-Adenosyl-L-methionine + Dihydrosirohydrochlorin → S-Adenosyl-L-homocysteine + H+ + Precorrin 3 A | cytosol | 2.1.1.130 | PP_4827 | -
Precorrin-6A reductase | H+ + NADPH + Precorrin 6A → NADP+ + Precorrin 6B | cytosol | 1.3.1.54 | PP_4832 | -
Precorrin-6Y C5,15-methyltransferase (decarboxylating) | 2 S-Adenosyl-L-methionine + Precorrin 6B → 2 S-Adenosyl-L-homocysteine + CO2 + 2 H+ + Precorrin 8 | cytosol | 2.1.1.132 | PP_4830 | -

Genes: PP_1672, PP_4827, PP_4832, PP_4830

Subsystem: Porphyrin and chlorophyll metabolism